Fatty acid biosynthesis - Xanthomonas sp. SI
KEGG pathway xai00061
Organism: Xanthomonas sp. SI (Prokaryotes > Bacteria > other Gammaproteobacteria > Xanthomonas)
Projected from a reference pathway through KEGG orthologs, so not all of it need apply to this organism.
Class: Metabolism > Lipid metabolism

[Fatty acid biosynthesis, elongation (module M00083, complete in this genome)]
(1) Acetyl-[acyl-carrier protein] + Malonyl-[acyl-carrier protein] => Acetoacetyl-[acp]. Acetyl-[acyl-carrier protein] + Malonyl-[acyl-carrier protein] <=> Acetoacetyl-[acp] + CO2 + Acyl-carrier protein (R04355, EC 2.3.1.179, 2.3.1.41). Catalysed by 3-oxoacyl-[acyl-carrier-protein] synthase I: HEP75_03640, HEP75_04143; 3-oxoacyl-[acyl-carrier-protein] synthase II: fabF (HEP75_03141).
(2) Acetoacetyl-[acp] <=> (3R)-3-Hydroxybutanoyl-[acyl-carrier protein]. (3R)-3-Hydroxybutanoyl-[acyl-carrier protein] + NADP+ <=> Acetoacetyl-[acp] + NADPH + H+ (R04533, EC 1.1.1.100). Catalysed by 3-oxoacyl-[acyl-carrier protein] reductase: HEP75_00437, HEP75_03043, fabG (HEP75_03143), HEP75_04147.
(3) (3R)-3-Hydroxybutanoyl-[acyl-carrier protein] <=> But-2-enoyl-[acyl-carrier protein]. (3R)-3-Hydroxybutanoyl-[acyl-carrier protein] <=> But-2-enoyl-[acyl-carrier protein] + H2O (R04428, EC 4.2.1.59). Catalysed by 3-hydroxyacyl-[acyl-carrier protein] dehydratase / trans-2-decenoyl-[acyl-carrier protein] isomerase: HEP75_03639; 3-hydroxyacyl-[acyl-carrier-protein] dehydratase: HEP75_01545.
(4) But-2-enoyl-[acyl-carrier protein] <=> Butyryl-[acp]. Butyryl-[acp] + NAD+ <=> But-2-enoyl-[acyl-carrier protein] + NADH + H+ (R04429, EC 1.3.1.9). Catalysed by enoyl-[acyl-carrier protein] reductase / trans-2-enoyl-CoA reductase (NAD+): HEP75_00047.
(5) Butyryl-[acp] + Malonyl-[acyl-carrier protein] => 3-Oxohexanoyl-[acp]. Butyryl-[acp] + Malonyl-[acyl-carrier protein] <=> 3-Oxohexanoyl-[acp] + CO2 + Acyl-carrier protein (R04952, EC 2.3.1.179, 2.3.1.41). Catalysed by 3-oxoacyl-[acyl-carrier-protein] synthase I: HEP75_03640, HEP75_04143; 3-oxoacyl-[acyl-carrier-protein] synthase II: fabF.
(6) 3-Oxohexanoyl-[acp] <=> (3R)-3-Hydroxyhexanoyl-[acyl-carrier protein]. (3R)-3-Hydroxyhexanoyl-[acyl-carrier protein] + NADP+ <=> 3-Oxohexanoyl-[acp] + NADPH + H+ (R04953, EC 1.1.1.100). Catalysed by 3-oxoacyl-[acyl-carrier protein] reductase: HEP75_00437, HEP75_03043, fabG, HEP75_04147.
(7) (3R)-3-Hydroxyhexanoyl-[acyl-carrier protein] <=> trans-Hex-2-enoyl-[acp]. (3R)-3-Hydroxyhexanoyl-[acyl-carrier protein] <=> trans-Hex-2-enoyl-[acp] + H2O (R04954, EC 4.2.1.59). Catalysed by 3-hydroxyacyl-[acyl-carrier protein] dehydratase / trans-2-decenoyl-[acyl-carrier protein] isomerase: HEP75_03639; 3-hydroxyacyl-[acyl-carrier-protein] dehydratase: HEP75_01545.
(8) trans-Hex-2-enoyl-[acp] <=> Hexanoyl-[acp]. Hexanoyl-[acp] + NAD+ <=> trans-Hex-2-enoyl-[acp] + NADH + H+ (R04955, EC 1.3.1.9). Catalysed by enoyl-[acyl-carrier protein] reductase / trans-2-enoyl-CoA reductase (NAD+): HEP75_00047.
(9) Hexanoyl-[acp] + Malonyl-[acyl-carrier protein] => 3-Oxooctanoyl-[acp]. Hexanoyl-[acp] + Malonyl-[acyl-carrier protein] <=> 3-Oxooctanoyl-[acp] + CO2 + Acyl-carrier protein (R04957, EC 2.3.1.179, 2.3.1.41). Catalysed by 3-oxoacyl-[acyl-carrier-protein] synthase I: HEP75_03640, HEP75_04143; 3-oxoacyl-[acyl-carrier-protein] synthase II: fabF.
(10) 3-Oxooctanoyl-[acp] <=> (3R)-3-Hydroxyoctanoyl-[acyl-carrier protein]. (3R)-3-Hydroxyoctanoyl-[acyl-carrier protein] + NADP+ <=> 3-Oxooctanoyl-[acp] + NADPH + H+ (R04536, EC 1.1.1.100). Catalysed by 3-oxoacyl-[acyl-carrier protein] reductase: HEP75_00437, HEP75_03043, fabG, HEP75_04147.
(11) (3R)-3-Hydroxyoctanoyl-[acyl-carrier protein] <=> trans-Oct-2-enoyl-[acp]. (3R)-3-Hydroxyoctanoyl-[acyl-carrier protein] <=> trans-Oct-2-enoyl-[acp] + H2O (R04537, EC 4.2.1.59). Catalysed by 3-hydroxyacyl-[acyl-carrier protein] dehydratase / trans-2-decenoyl-[acyl-carrier protein] isomerase: HEP75_03639; 3-hydroxyacyl-[acyl-carrier-protein] dehydratase: HEP75_01545.
(12) trans-Oct-2-enoyl-[acp] <=> Octanoyl-[acp]. Octanoyl-[acp] + NAD+ <=> trans-Oct-2-enoyl-[acp] + NADH + H+ (R04958, EC 1.3.1.9). Catalysed by enoyl-[acyl-carrier protein] reductase / trans-2-enoyl-CoA reductase (NAD+): HEP75_00047.
(13) Octanoyl-[acp] + Malonyl-[acyl-carrier protein] => 3-Oxodecanoyl-[acp]. Octanoyl-[acp] + Malonyl-[acyl-carrier protein] <=> 3-Oxodecanoyl-[acp] + CO2 + Acyl-carrier protein (R04960, EC 2.3.1.179, 2.3.1.41). Catalysed by 3-oxoacyl-[acyl-carrier-protein] synthase I: HEP75_03640, HEP75_04143; 3-oxoacyl-[acyl-carrier-protein] synthase II: fabF.
(14) 3-Oxodecanoyl-[acp] <=> (3R)-3-Hydroxydecanoyl-[acyl-carrier protein]. (3R)-3-Hydroxydecanoyl-[acyl-carrier protein] + NADP+ <=> 3-Oxodecanoyl-[acp] + NADPH (R04534, EC 1.1.1.100). Catalysed by 3-oxoacyl-[acyl-carrier protein] reductase: HEP75_00437, HEP75_03043, fabG, HEP75_04147.
(15) (3R)-3-Hydroxydecanoyl-[acyl-carrier protein] <=> trans-Dec-2-enoyl-[acp]. (3R)-3-Hydroxydecanoyl-[acyl-carrier protein] <=> trans-Dec-2-enoyl-[acp] + H2O (R04535, EC 4.2.1.59). Catalysed by 3-hydroxyacyl-[acyl-carrier protein] dehydratase / trans-2-decenoyl-[acyl-carrier protein] isomerase: HEP75_03639; 3-hydroxyacyl-[acyl-carrier-protein] dehydratase: HEP75_01545.
(16) trans-Dec-2-enoyl-[acp] <=> Decanoyl-[acp]. Decanoyl-[acp] + NAD+ <=> trans-Dec-2-enoyl-[acp] + NADH + H+ (R04961, EC 1.3.1.9). Catalysed by enoyl-[acyl-carrier protein] reductase / trans-2-enoyl-CoA reductase (NAD+): HEP75_00047.
(17) Decanoyl-[acp] + Malonyl-[acyl-carrier protein] => 3-Oxododecanoyl-[acp]. Decanoyl-[acp] + Malonyl-[acyl-carrier protein] <=> 3-Oxododecanoyl-[acp] + CO2 + Acyl-carrier protein (R04963, EC 2.3.1.179, 2.3.1.41). Catalysed by 3-oxoacyl-[acyl-carrier-protein] synthase I: HEP75_03640, HEP75_04143; 3-oxoacyl-[acyl-carrier-protein] synthase II: fabF.
(18) 3-Oxododecanoyl-[acp] <=> (3R)-3-Hydroxydodecanoyl-[acyl-carrier protein]. (3R)-3-Hydroxydodecanoyl-[acyl-carrier protein] + NADP+ <=> 3-Oxododecanoyl-[acp] + NADPH + H+ (R04964, EC 1.1.1.100). Catalysed by 3-oxoacyl-[acyl-carrier protein] reductase: HEP75_00437, HEP75_03043, fabG, HEP75_04147.
(19) (3R)-3-Hydroxydodecanoyl-[acyl-carrier protein] <=> trans-Dodec-2-enoyl-[acp]. (3R)-3-Hydroxydodecanoyl-[acyl-carrier protein] <=> trans-Dodec-2-enoyl-[acp] + H2O (R04965, EC 4.2.1.59). Catalysed by 3-hydroxyacyl-[acyl-carrier protein] dehydratase / trans-2-decenoyl-[acyl-carrier protein] isomerase: HEP75_03639; 3-hydroxyacyl-[acyl-carrier-protein] dehydratase: HEP75_01545.
(20) trans-Dodec-2-enoyl-[acp] <=> Dodecanoyl-[acyl-carrier protein]. Dodecanoyl-[acyl-carrier protein] + NAD+ <=> trans-Dodec-2-enoyl-[acp] + NADH + H+ (R04724, EC 1.3.1.9). Catalysed by enoyl-[acyl-carrier protein] reductase / trans-2-enoyl-CoA reductase (NAD+): HEP75_00047.
(21) Dodecanoyl-[acyl-carrier protein] + Malonyl-[acyl-carrier protein] => 3-Oxotetradecanoyl-[acp]. Dodecanoyl-[acyl-carrier protein] + Malonyl-[acyl-carrier protein] <=> 3-Oxotetradecanoyl-[acp] + CO2 + Acyl-carrier protein (R04726, EC 2.3.1.179, 2.3.1.41). Catalysed by 3-oxoacyl-[acyl-carrier-protein] synthase I: HEP75_03640, HEP75_04143; 3-oxoacyl-[acyl-carrier-protein] synthase II: fabF.
(22) 3-Oxotetradecanoyl-[acp] <=> (3R)-3-Hydroxytetradecanoyl-[acyl-carrier protein]. (3R)-3-Hydroxytetradecanoyl-[acyl-carrier protein] + NADP+ <=> 3-Oxotetradecanoyl-[acp] + NADPH + H+ (R04566, EC 1.1.1.100). Catalysed by 3-oxoacyl-[acyl-carrier protein] reductase: HEP75_00437, HEP75_03043, fabG, HEP75_04147.
(23) (3R)-3-Hydroxytetradecanoyl-[acyl-carrier protein] <=> trans-Tetradec-2-enoyl-[acp]. (3R)-3-Hydroxytetradecanoyl-[acyl-carrier protein] <=> trans-Tetradec-2-enoyl-[acp] + H2O (R04568, EC 4.2.1.59). Catalysed by 3-hydroxyacyl-[acyl-carrier protein] dehydratase / trans-2-decenoyl-[acyl-carrier protein] isomerase: HEP75_03639; 3-hydroxyacyl-[acyl-carrier-protein] dehydratase: HEP75_01545.
(24) trans-Tetradec-2-enoyl-[acp] <=> Tetradecanoyl-[acp]. Tetradecanoyl-[acp] + NAD+ <=> trans-Tetradec-2-enoyl-[acp] + NADH + H+ (R04966, EC 1.3.1.9). Catalysed by enoyl-[acyl-carrier protein] reductase / trans-2-enoyl-CoA reductase (NAD+): HEP75_00047.
(25) Tetradecanoyl-[acp] + Malonyl-[acyl-carrier protein] => 3-Oxohexadecanoyl-[acp]. Tetradecanoyl-[acp] + Malonyl-[acyl-carrier protein] <=> 3-Oxohexadecanoyl-[acp] + CO2 + Acyl-carrier protein (R04968, EC 2.3.1.179, 2.3.1.41). Catalysed by 3-oxoacyl-[acyl-carrier-protein] synthase I: HEP75_03640, HEP75_04143; 3-oxoacyl-[acyl-carrier-protein] synthase II: fabF.
(26) 3-Oxohexadecanoyl-[acp] <=> (3R)-3-Hydroxypalmitoyl-[acyl-carrier protein]. (3R)-3-Hydroxypalmitoyl-[acyl-carrier protein] + NADP+ <=> 3-Oxohexadecanoyl-[acp] + NADPH + H+ (R04543, EC 1.1.1.100). Catalysed by 3-oxoacyl-[acyl-carrier protein] reductase: HEP75_00437, HEP75_03043, fabG, HEP75_04147.
(27) (3R)-3-Hydroxypalmitoyl-[acyl-carrier protein] <=> trans-Hexadec-2-enoyl-[acp]. (3R)-3-Hydroxypalmitoyl-[acyl-carrier protein] <=> trans-Hexadec-2-enoyl-[acp] + H2O (R04544, EC 4.2.1.59). Catalysed by 3-hydroxyacyl-[acyl-carrier protein] dehydratase / trans-2-decenoyl-[acyl-carrier protein] isomerase: HEP75_03639; 3-hydroxyacyl-[acyl-carrier-protein] dehydratase: HEP75_01545.
(28) trans-Hexadec-2-enoyl-[acp] <=> Hexadecanoyl-[acp]. Hexadecanoyl-[acp] + NAD+ <=> trans-Hexadec-2-enoyl-[acp] + NADH + H+ (R04969, EC 1.3.1.9). Catalysed by enoyl-[acyl-carrier protein] reductase / trans-2-enoyl-CoA reductase (NAD+): HEP75_00047.

[Fatty acid biosynthesis, initiation (module M00082, complete in this genome)]
(1) Acetyl-CoA <=> Malonyl-CoA. ATP + Acetyl-CoA + HCO3- <=> ADP + Orthophosphate + Malonyl-CoA (R00742, EC 6.4.1.2). Catalysed by acetyl-CoA carboxylase, biotin carboxylase subunit: accC (HEP75_03835); acetyl-CoA carboxylase carboxyl transferase subunit alpha: accA (HEP75_01540); acetyl-CoA carboxylase carboxyl transferase subunit beta: HEP75_02706; acetyl-CoA carboxylase biotin carboxyl carrier protein: HEP75_03833.
(2) Malonyl-CoA => Malonyl-[acyl-carrier protein]. Malonyl-CoA + Acyl-carrier protein <=> CoA + Malonyl-[acyl-carrier protein] (R01626, EC 2.3.1.39). Catalysed by [acyl-carrier-protein] S-malonyltransferase: HEP75_03144, HEP75_03954.
(3) From the substrate of step 1: Acetyl-CoA => Acetyl-[acyl-carrier protein]. Reaction R01624. No gene is listed for this step.
(4) Acetyl-[acyl-carrier protein] + Malonyl-[acyl-carrier protein] => Acetoacetyl-[acp]. Reaction R04355 (HEP75_03640, HEP75_04143, fabF), as in step 1 of module M00083.
Alternative to steps 3-4: Acetyl-CoA + Malonyl-[acyl-carrier protein] => Acetoacetyl-[acp]. Acetyl-CoA + Malonyl-[acyl-carrier protein] <=> Acetoacetyl-[acp] + CoA + CO2 (R10707, EC 2.3.1.180). Catalysed by 3-oxoacyl-[acyl-carrier-protein] synthase III: HEP75_02316, HEP75_03145, HEP75_03732.

[Further reactions]
Hexadecanoic acid => Palmitoyl-CoA. ATP + Hexadecanoic acid + CoA <=> AMP + Palmitoyl-CoA + Diphosphate (R01280, EC 6.2.1.3). Catalysed by long-chain-fatty-acid---CoA ligase: HEP75_02249.
Acyl-[acyl-carrier protein] + Malonyl-[acyl-carrier protein] => 3-Oxoacyl-[acyl-carrier protein]. Acyl-[acyl-carrier protein] + Malonyl-[acyl-carrier protein] <=> 3-Oxoacyl-[acyl-carrier protein] + CO2 + Acyl-carrier protein (R02768, EC 2.3.1.179, 2.3.1.41). Catalysed by 3-oxoacyl-[acyl-carrier-protein] synthase I: HEP75_03640, HEP75_04143; 3-oxoacyl-[acyl-carrier-protein] synthase II: fabF.
3-Oxoacyl-[acyl-carrier protein] <=> (3R)-3-Hydroxyacyl-[acyl-carrier protein]. (3R)-3-Hydroxyacyl-[acyl-carrier protein] + NADP+ <=> 3-Oxoacyl-[acyl-carrier protein] + NADPH + H+ (R02767, EC 1.1.1.100). Catalysed by 3-oxoacyl-[acyl-carrier protein] reductase: HEP75_00437, HEP75_03043, fabG, HEP75_04147.
(3R)-3-Hydroxyacyl-[acyl-carrier protein] <=> trans-2,3-Dehydroacyl-[acyl-carrier protein]. (3R)-3-Hydroxyacyl-[acyl-carrier protein] <=> trans-2,3-Dehydroacyl-[acyl-carrier protein] + H2O (R10208, EC 4.2.1.59). Catalysed by 3-hydroxyacyl-[acyl-carrier protein] dehydratase / trans-2-decenoyl-[acyl-carrier protein] isomerase: HEP75_03639; 3-hydroxyacyl-[acyl-carrier-protein] dehydratase: HEP75_01545.
trans-2,3-Dehydroacyl-[acyl-carrier protein] <=> Acyl-[acyl-carrier protein]. Acyl-[acyl-carrier protein] + NAD+ <=> trans-2,3-Dehydroacyl-[acyl-carrier protein] + NADH + H+ (R01403, EC 1.3.1.9). Catalysed by enoyl-[acyl-carrier protein] reductase / trans-2-enoyl-CoA reductase (NAD+): HEP75_00047.
Hexadecanoyl-[acp] + Malonyl-[acyl-carrier protein] => 3-Oxostearoyl-[acp]. Hexadecanoyl-[acp] + Malonyl-[acyl-carrier protein] <=> 3-Oxostearoyl-[acp] + Acyl-carrier protein + CO2 (R07762, EC 2.3.1.179, 2.3.1.41). Catalysed by 3-oxoacyl-[acyl-carrier-protein] synthase I: HEP75_03640, HEP75_04143; 3-oxoacyl-[acyl-carrier-protein] synthase II: fabF.
3-Oxostearoyl-[acp] <=> (3R)-3-Hydroxyoctadecanoyl-[acyl-carrier protein]. 3-Oxostearoyl-[acp] + NADPH + H+ <=> (3R)-3-Hydroxyoctadecanoyl-[acyl-carrier protein] + NADP+ (R07763, EC 1.1.1.100). Catalysed by 3-oxoacyl-[acyl-carrier protein] reductase: HEP75_00437, HEP75_03043, fabG, HEP75_04147.
(3R)-3-Hydroxyoctadecanoyl-[acyl-carrier protein] <=> (2E)-Octadecenoyl-[acp]. (3R)-3-Hydroxyoctadecanoyl-[acyl-carrier protein] <=> (2E)-Octadecenoyl-[acp] + H2O (R07764, EC 2.3.1.-, 4.2.1.-). Catalysed by 3-hydroxyacyl-[acyl-carrier-protein] dehydratase: HEP75_01545.
trans-Dec-2-enoyl-[acp] <=> cis-Dec-3-enoyl-[acp] (R07639, EC 5.3.3.14). Catalysed by 3-hydroxyacyl-[acyl-carrier protein] dehydratase / trans-2-decenoyl-[acyl-carrier protein] isomerase: HEP75_03639.
Long-chain fatty acid => Long-chain acyl-CoA. ATP + Long-chain fatty acid + CoA <=> AMP + Diphosphate + Long-chain acyl-CoA (R00390, EC 6.2.1.3). Catalysed by long-chain-fatty-acid---CoA ligase: HEP75_02249.

[Compounds on the reference map, across all species]
Acetyl-CoA; Malonyl-CoA; Palmitoyl-CoA; Acyl-[acyl-carrier protein]; Acyl-carrier protein; Hexadecanoic acid; Malonate; Long-chain fatty acid; 3-Oxoacyl-[acyl-carrier protein]; trans-2,3-Dehydroacyl-[acyl-carrier protein]; (9Z)-Octadecenoic acid; Oleoyl-[acyl-carrier protein]; Malonyl-[acyl-carrier protein]; (3R)-3-Hydroxyacyl-[acyl-carrier protein]; Octadecanoic acid; Decanoic acid; Dodecanoic acid; Long-chain acyl-CoA; Acetyl-[acyl-carrier protein]; Octadecanoyl-[acyl-carrier protein]; cis-Dec-3-enoyl-[acp]; But-2-enoyl-[acyl-carrier protein]; (3R)-3-Hydroxybutanoyl-[acyl-carrier protein]; (3R)-3-Hydroxydecanoyl-[acyl-carrier protein]; (3R)-3-Hydroxyoctanoyl-[acyl-carrier protein]; (3R)-3-Hydroxypalmitoyl-[acyl-carrier protein]; (3R)-3-Hydroxytetradecanoyl-[acyl-carrier protein]; Dodecanoyl-[acyl-carrier protein]; Acetoacetyl-[acp]; Butyryl-[acp]; 3-Oxohexanoyl-[acp]; (3R)-3-Hydroxyhexanoyl-[acyl-carrier protein]; trans-Hex-2-enoyl-[acp]; Hexanoyl-[acp]; 3-Oxooctanoyl-[acp]; trans-Oct-2-enoyl-[acp]; Octanoyl-[acp]; 3-Oxodecanoyl-[acp]; trans-Dec-2-enoyl-[acp]; Decanoyl-[acp]; 3-Oxododecanoyl-[acp]; (3R)-3-Hydroxydodecanoyl-[acyl-carrier protein]; trans-Dodec-2-enoyl-[acp]; 3-Oxotetradecanoyl-[acp]; trans-Tetradec-2-enoyl-[acp]; Tetradecanoyl-[acp]; 3-Oxohexadecanoyl-[acp]; trans-Hexadec-2-enoyl-[acp]; Hexadecanoyl-[acp]; Octanoic acid; Tetradecanoic acid; (9Z)-Hexadecenoic acid; 3-Oxostearoyl-[acp]; (3R)-3-Hydroxyoctadecanoyl-[acyl-carrier protein]; (2E)-Octadecenoyl-[acp]; Hexadecenoyl-[acyl-carrier protein]; Long-chain acyl-[acyl-carrier protein]; n-7 Unsaturated acyl-[acyl-carrier protein]

[Modules complete in this genome]
beta-Oxidation, acyl-CoA synthesis (M00086)
Fatty acid biosynthesis, initiation (M00082)
Fatty acid biosynthesis, elongation (M00083)

[Related pathways]
Citrate cycle (TCA cycle); Fatty acid degradation; beta-Alanine metabolism; Glycerolipid metabolism; Glycerophospholipid metabolism; Pyruvate metabolism; Lipoic acid metabolism
